output_orthofinder_from_HS (PaulineGHG/aucomana): pyrimidine deoxyribonucleotides de novo biosynthesis IV
Organism: an organism or community that the file does not name
3 reactions and 10 genes.

- CDP + a reduced thioredoxin => dCDP + an oxidized thioredoxin + H2O in the cytosol. ribonucleoside-diphosphate reductase, encoded by (EC042_2873) or (EC042_2474) or (EC042_2874) or (EC042_2475) or (EC042_2982).
- a 5,10-methylenetetrahydrofolate + dUMP => dTMP + a 7,8-dihydrofolate in the cytosol. thymidylate synthase, encoded by EC042_3024.
- ATP + dTMP => ADP + dTDP in the cytosol. appr-1-p processing enzyme domain protein, encoded by (EC042_1168) or (EC042_1112) or (EC042_1146 and EC042_0271).